One subsystem of AGORA 1.03 Staphylococcus epidermidis ATCC 12228, a genome-scale metabolic model of Staphylococcus epidermidis ATCC 12228: 11 reactions and 7 genes.

reaction | equation | compartment | EC | gene rule | PMID
Lysine biosynthesis AAA pathway 2/AcetylCoA to Lysine | N2-Acetyl-L-aminoadipyl-delta-phosphate + NADPH -> N2-Acetyl-L-aminoadipate semialdehyde + NADP+ + phosphate | cytosol | - | g.165.peg.116 | -
Acetyl-L,L-diaminopimelate aminotransferase | 2-Oxoglutarate + N6-Acetyl-LL-2,6-diaminoheptanedioate <-> N Acetyl L 2 amino 6 oxopimelate + L-glutamate(1-) | cytosol | - | g.165.peg.2232 | -
succinyldiaminopimelate transaminase | 2-Oxoglutarate + N-Succinyl-LL-2,6-diaminoheptanedioate <-> L-glutamate(1-) + N-Succinyl-2-L-amino-6-oxoheptanedioate | cytosol | 2.6.1.17 | g.165.peg.1537 | -
N-acetyl-L,L-diaminopimelate deacetylase irreversible | H2O + N6-Acetyl-LL-2,6-diaminoheptanedioate -> LL-2,6-Diaminoheptanedioate + acetate | cytosol | - | g.165.peg.750 | -
diaminopimelate epimerase | LL-2,6-Diaminoheptanedioate <-> meso-2,6-Diaminoheptanedioate | cytosol | 5.1.1.7 | g.165.peg.629 | -
diaminopimelate decarboxylase | meso-2,6-Diaminoheptanedioate + H+ -> CO2 + L-lysinium(1+) | cytosol | 4.1.1.20 | g.165.peg.637 | -
lysine decarboxylase | H+ + L-lysinium(1+) -> 1,5-Diaminopentane + CO2 | cytosol | 4.1.1.18 | g.165.peg.1840 | -
dihydrodipicolinate synthase | L-Aspartate 4-semialdehyde + pyruvate -> 2,3-Dihydrodipicolinate + 2 H2O + H+ | cytosol | - | - | -
dihydrodipicolinate reductase (NADPH) | 2,3-Dihydrodipicolinate + H+ + NADPH -> NADP+ + 2,3,4,5-Tetrahydrodipicolinate | cytosol | 1.3.1.26 | - | -
2,3,4,5-Tetrahydrodipicolinate conversion to L-2-Amino-6-oxopimelate (spontaneous) | H2O + H+ + 2,3,4,5-Tetrahydrodipicolinate -> L-2-Amino-6-oxopimelate | cytosol | - | - | -
L-2-Amino-6-oxopimelate conversion to 2,3,4,5-Tetrahydrodipicolinate (spontaneous) | L-2-Amino-6-oxopimelate -> H2O + H+ + 2,3,4,5-Tetrahydrodipicolinate | cytosol | - | unknown gene | -

Genes: g.165.peg.116, g.165.peg.2232, g.165.peg.750, g.165.peg.637, g.165.peg.629, g.165.peg.1840, g.165.peg.1537

Subsystem: Lysine metabolism